411485.10 (emmamglass/ProbioticsAndWomensHealth): Cysteine and methionine metabolism
Organism: Faecalibacterium prausnitzii M21/2
22 reactions and 28 genes.
The model file names no subsystems; reactions are grouped by the subsystem or pathway that their identifiers have in BiGG, VMH, KEGG or MetaCyc, so a group may be only a fragment of its pathway.
The model names genes by KEGG entries, such as fpa:FPR_16740. These are probably homologs, not this organism's own genes.

- L-Serine + Acetyl-CoA <-> CoA + O-Acetyl-L-serine in the cytosol. Serine Acetyltransferase (EC 2.3.1.30), encoded by fpa:FPR_16740.
- H2S + O-Acetyl-L-serine -> Acetate + L-Cysteine in the cytosol. Cysteine Synthase (EC 2.5.1.47, 2.5.1.65), encoded by pfla:Pflav_073950 or fpa:FPR_12050 or fsu:Fisuc_0623 or fpra:CG447_12025.
- H2O + L-Cysteine -> NH3 + Pyruvate + H+ + H2S in the cytosol. L-Cysteine Hydrogen-Sulfide-Lyase (Deaminating; Pyruvate-Forming) (EC 4.1.99.1, 4.4.1.1, 4.4.1.28), encoded by mvu:Metvu_0638 or tim:GMBLW1_32860.
- L-Cystine + H2O <-> Thiocysteine + NH3 + Pyruvate in the cytosol. L-Cystine L-Cysteine-Lyase (Deaminating) (EC 4.4.1.1, 4.4.1.8), encoded by tim:GMBLW1_32860.
- H2S + O-Acetyl-L-homoserine -> Homocysteine + Acetate in the cytosol. O-Acetyl-L-Homoserine:Hydrogen Sulfide S-(3-Amino-3-Carboxypropyl)Transferase (EC 2.5.1.49, 4.2.99.10), encoded by fpa:FPR_06240 or fpa:FPR_06420.
- Homocysteine + 5-Methyltetrahydrofolate <-> L-Methionine + Tetrahydrofolate in the cytosol. 5-Methyltetrahydrofolate:L-homocysteine S-methyltransferase (EC 2.1.1.13), encoded by fpra:CG447_10185 or eel:EUBELI_01383.
- L-Methionine + H2O + ATP -> Phosphate + PPi + S-Adenosyl-L-methionine + H+ in the cytosol. Methionine Adenosyltransferase (EC 2.5.1.6), encoded by fpa:FPR_02170.
- S-Adenosyl-L-methionine + DNA cytosine <-> S-Adenosyl-homocysteine + DNA 5-methylcytosine + H+ in the cytosol. DNA (cytosine-5-)-methyltransferase (EC 2.1.1.37), encoded by fpra:CG447_00130 or dsw:QR90_05065 or ere:EUBREC_0812 or fpa:FPR_13230 or anr:Ana3638_05625.
- H2O + S-Adenosyl-homocysteine <-> Homocysteine + Adenosine in the cytosol. ADENOSYLHOMOCYSTEINASE-RXN (EC 3.3.1.1), encoded by noh:G5V57_32120.
- S-Adenosyl-L-methionine + Homocysteine -> S-Adenosyl-homocysteine + L-Methionine + H+ in the cytosol. S-Adenosyl-L-methionine:L-homocysteine S-methyltransferase (EC 2.1.1.10), encoded by tmr:Tmar_1626.
- H2O + S-Adenosyl-homocysteine <-> S-Ribosylhomocysteine + Adenine in the cytosol. S-Adenosyl-L-homocysteine homocysteinylribohydrolase (EC 3.2.2.9), encoded by fpa:FPR_17660.
- H2O + 5-Methylthioadenosine <-> 5-Methylthio-D-ribose + Adenine in the cytosol. 5'-methylthioadenosine nucleosidase (EC 3.2.2.16, 3.2.2.9), encoded by fpa:FPR_17660.
- S-Ribosylhomocysteine -> N-(3-Oxododecanoyl)homoserine lactone + Homocysteine in the cytosol. S-(5-deoxy-D-ribos-5-yl)-L-homocysteine homocysteine-lyase[(4S)-4,5-dihydroxypentan-2,3-dione-forming] (EC 4.4.1.21), encoded by fpa:FPR_21730.
- 4-methylthio 2-oxobutyrate + L-Glutamate <-> 2-Oxoglutarate + L-Methionine in the cytosol. 2-keto-4-methylthiobutyrate transamination (EC 2.6.1.5, 2.6.1.57), encoded by mdv:C5Q96_00430.
- L-Cysteate + 2-Oxoglutarate <-> 3-Sulfopyruvate + L-Glutamate in the cytosol. L-Cysteate:2-oxoglutarate aminotransferase (EC 2.6.1.1), encoded by fpa:FPR_00970.
- 3-Sulfinoalanine + 2-Oxoglutarate <-> 3-Sulfinopyruvate + L-Glutamate in the cytosol. 3-Sulfino-L-Alanine:2-Oxoglutarate Aminotransferase (EC 2.6.1.1), encoded by fpa:FPR_00970.
- Mercaptopyruvate + L-Glutamate <-> 2-Oxoglutarate + L-Cysteine in the cytosol. CGT (EC 2.6.1.1, 2.6.1.3), encoded by fpa:FPR_00970.
- L-Serine <-> Dehydroalanine + H2O in the cytosol. L-Serine hydro-lyase (deaminating) (EC 4.3.1.17), encoded by fpa:FPR_09450 or fpra:CG447_08770.
- Succinyl-CoA + L-Homoserine -> O-Succinyl-L-homoserine + CoA in the cytosol. Homoserine O-Succinyltransferase (EC 2.3.1.46), encoded by fpa:FPR_06430 or mew:MSWAN_0997.
- Acetyl-CoA + L-Homoserine -> CoA + O-Acetyl-L-homoserine in the cytosol. Acetyl-CoA:L-homoserine O-acetyltransferase (EC 2.3.1.31), encoded by fpa:FPR_06430 or mew:MSWAN_0997.
- Putrescine + S-Adenosylmethioninamine <-> 5-Methylthioadenosine + Spermidine + H+ in the cytosol. Putrescine Aminopropyltransferase (EC 2.5.1.16), encoded by fpa:FPR_20580.
- Spermine + H+ + 5-Methylthioadenosine <-> Spermidine + S-Adenosylmethioninamine in the cytosol. S-Adenosylmethioninamine:Spermidine 3-Aminopropyltransferase (EC 2.5.1.16, 2.5.1.22), encoded by fpa:FPR_20580.

Genes: fpra:CG447_00130, dsw:QR90_05065, ere:EUBREC_0812, fpa:FPR_13230, anr:Ana3638_05625, fpa:FPR_02170, fpa:FPR_06240, fpa:FPR_06420, fpa:FPR_20580, pfla:Pflav_073950, fpa:FPR_12050, fsu:Fisuc_0623, fpra:CG447_12025, mvu:Metvu_0638, tim:GMBLW1_32860, fpra:CG447_10185, eel:EUBELI_01383, fpa:FPR_16740, fpa:FPR_21730, fpa:FPR_09450, fpra:CG447_08770, fpa:FPR_06430, mew:MSWAN_0997, fpa:FPR_00970, mdv:C5Q96_00430, tmr:Tmar_1626, noh:G5V57_32120, fpa:FPR_17660